One subsystem of Neisseria_meningitidis_MC58_SEED_model (yw595/SEED), a genome-scale metabolic model of Neisseria meningitidis MC58: 7 reactions and 9 genes.

1. Shikimate:NADP+ 5-oxidoreductase, EC 1.1.1.282
   NADP + Shikimate <-> NADPH + H+ + 3-Dehydroshikimate  (cytosol)
   Genes: peg.341

2. Phosphoenolpyruvate:D-erythrose-4-phosphate, EC 4.1.2.15
   H2O + Phosphoenolpyruvate + D-Erythrose4-phosphate -> Phosphate + H+ + DAHP  (cytosol)
   Genes: (peg.1630 and peg.427) or (peg.291)

3. 2-Dehydro-3-deoxy-D-arabino-heptonate 7-phosphate phosphate-lyase, EC 4.2.3.4
   DAHP -> Phosphate + H+ + 5-Dehydroquinate  (cytosol)
   Genes: peg.1745

4. 3-Dehydroquinate hydro-lyase, EC 4.2.1.10
   5-Dehydroquinate -> H2O + 3-Dehydroshikimate  (cytosol)
   Genes: peg.1392

5. ATP:shikimate 3-phosphotransferase, EC 2.7.1.71
   ATP + Shikimate <-> ADP + 3-phosphoshikimate  (cytosol)
   Genes: peg.1744

6. Phosphoenolpyruvate:3-phosphoshikimate, EC 2.5.1.19
   Phosphoenolpyruvate + 3-phosphoshikimate <-> Phosphate + H+ + 5-O--1-Carboxyvinyl-3-phosphoshikimate  (cytosol)
   Genes: peg.1378

7. 5-O-(1-Carboxyvinyl)-3-phosphoshikimate phosphate-lyase, EC 4.2.3.5
   5-O--1-Carboxyvinyl-3-phosphoshikimate -> Phosphate + H+ + Chorismate  (cytosol)
   Genes: peg.1618

Subsystem: Common Pathway For Synthesis of Aromatic Compounds (DAHP synthase to chorismate)